One subsystem of Lactobacillus iners LactinV 09V1-c (Tjmoutinho/Lactobacillus), a genome-scale metabolic model of Lactobacillus iners: 35 reactions and 32 genes.
The model file names no subsystems; reactions are grouped by the subsystem or pathway that their identifiers have in BiGG, VMH, KEGG or MetaCyc, so a group may be only a fragment of its pathway.

1. ATP:CMP phosphotransferase, EC 2.7.4.14, 2.7.4.25
   ATP + CMP + H+ ⇌ ADP + CDP  (cytosol)
   Genes: 879299_._3_._peg_._1267

2. 2'-Deoxycytidine diphosphate:oxidized-thioredoxin 2'-oxidoreductase, EC 1.17.4.1
   CDP + trdrd → H2O + dCDP + trdox  (cytosol)
   Genes: 879299_._3_._peg_._441 and 879299_._3_._peg_._442 and 879299_._3_._peg_._443

3. ATP:dCMP phosphotransferase, EC 2.7.4.14, 2.7.4.25
   ATP + H+ + dCMP ⇌ ADP + dCDP  (cytosol)
   Genes: 879299_._3_._peg_._1267

4. NADPH:oxidized-thioredoxin oxidoreductase, EC 1.6.4.5, 1.8.1.9
   NADPH + H+ + trdox ⇌ NADP + trdrd  (cytosol)
   Genes: 879299_._3_._peg_._192 or 879299_._3_._peg_._889

5. 2'-Deoxyuridine 5'-triphosphate:oxydized-thioredoxin 2'-oxidoreductase, EC 1.17.4.2
   CTP + trdrd → H2O + dCTP + trdox  (cytosol)
   Genes: 879299_._3_._peg_._1321

6. 2'-Deoxyuridine 5'-triphosphate:oxydized-thioredoxin 2'-oxidoreductase, EC 1.17.4.2
   UTP + trdrd → H2O + dUTP + trdox  (cytosol)
   Genes: 879299_._3_._peg_._1321

7. dUTP nucleotidohydrolase, EC 3.6.1.19, 3.6.1.23
   H2O + dUTP → PPi + 2 H+ + dUMP  (cytosol)
   Genes: 879299_._3_._peg_._320 or 879299_._3_._peg_._221

8. ATP:deoxyuridine 5'-phosphotransferase, EC 2.7.1.21
   ATP + Deoxyuridine ⇌ ADP + H+ + dUMP  (cytosol)
   Genes: 879299_._3_._peg_._1227

9. ATP:dUMP phosphotransferase, EC 2.7.4.4, 2.7.4.9
   ATP + H+ + dUMP ⇌ ADP + dUDP  (cytosol)
   Genes: 879299_._3_._peg_._366

10. 5,10-Methylenetetrahydrofolate:dUMP C-methyltransferase, EC 2.1.1.45
   5-10-Methylenetetrahydrofolate + dUMP → dTMP + Dihydrofolate  (cytosol)
   Genes: 879299_._3_._peg_._903

11. ATP:thymidine 5'-phosphotransferase, EC 2.7.1.21
   ATP + Thymidine ⇌ ADP + H+ + dTMP  (cytosol)
   Genes: 879299_._3_._peg_._1227

12. ATP:dTMP phosphotransferase, EC 2.7.4.12, 2.7.4.13, 2.7.4.9
   ATP + H+ + dTMP ⇌ ADP + dTDP  (cytosol)
   Genes: 879299_._3_._peg_._989

13. 2'-Deoxyuridine 5'-diphosphate:oxidized-thioredoxin 2'-oxidoreductase, EC 1.17.4.1
   UDP + trdrd → H2O + dUDP + trdox  (cytosol)
   Genes: 879299_._3_._peg_._441 and 879299_._3_._peg_._442 and 879299_._3_._peg_._443

14. Cytosine aminohydrolase, EC 3.5.4.1
   H2O + H+ + Cytosine → NH3 + Uracil  (cytosol)
   Genes: 879299_._3_._peg_._74

15. uracil hydro-lyase (adding D-ribose 5-phosphate;pseudouridine-5'-phosphate-forming), EC 3.2.-.-, 4.2.1.70
   Uracil + ribose-5-phosphate → H2O + Pseudouridine 5'-phosphate  (cytosol)
   Genes: 879299_._3_._peg_._1177 and 879299_._3_._peg_._1271

16. UMP:diphosphate phospho-alpha-D-ribosyltransferase, EC 2.4.2.9
   Uracil + PRPP → PPi + H+ + UMP  (cytosol)
   Genes: (879299_._3_._peg_._1150 or 879299_._3_._peg_._1151) and 879299_._3_._peg_._1223

17. GTP:uridine 5'-phosphotransferase, EC 2.7.1.48
   GTP + Uridine ⇌ GDP + H+ + UMP  (cytosol)
   Genes: 879299_._3_._peg_._353

18. ATP:UMP phosphotransferase, EC 2.7.4.14, 2.7.4.22, 2.7.4.4
   ATP + H+ + UMP ⇌ ADP + UDP  (cytosol)
   Genes: 879299_._3_._peg_._527 or 879299_._3_._peg_._366

19. ATP:uridine 5'-phosphotransferase, EC 2.7.1.48
   ATP + Uridine ⇌ ADP + H+ + UMP  (cytosol)
   Genes: 879299_._3_._peg_._353

20. ITP:uridine 5'-phosphotransferase, EC 2.7.1.48
   ITP + Uridine ⇌ H+ + IDP + UMP  (cytosol)
   Genes: 879299_._3_._peg_._353

21. ITP:cytidine 5'-phosphotransferase, EC 2.7.1.48
   ITP + Cytidine ⇌ CMP + H+ + IDP  (cytosol)
   Genes: 879299_._3_._peg_._1267

22. dCMP aminohydrolase, EC 3.5.4.12
   H2O + H+ + dCMP → NH3 + dUMP  (cytosol)
   Genes: 879299_._3_._peg_._1304

23. Orotidine-5'-phosphate:diphosphate phospho-alpha-D-ribosyl-transferase, EC 2.4.2.10
   PRPP + Orotate → PPi + H+ + Orotidylic acid  (cytosol)
   Genes: 879299_._3_._peg_._1155

24. orotidine-5'-phosphate carboxy-lyase (UMP-forming), EC 4.1.1.23
   H+ + Orotidylic acid → CO2 + UMP  (cytosol)
   Genes: 879299_._3_._peg_._1154

25. (S)-Dihydroorotate amidohydrolase, EC 3.5.2.3
   H2O + S-Dihydroorotate ⇌ H+ + N-Carbamoyl-L-aspartate  (cytosol)
   Genes: 879299_._3_._peg_._1148

26. GTP:cytidine 5'-phosphotransferase, EC 2.7.1.-, 2.7.1.48
   GTP + Cytidine ⇌ GDP + CMP + H+  (cytosol)
   Genes: 879299_._3_._peg_._353

27. UTP:L-glutamine amido-ligase (ADP-forming), EC 6.3.4.2
   H2O + ATP + L-Glutamine + UTP → ADP + Phosphate + L-Glutamate + CTP + 2 H+  (cytosol)
   Genes: 879299_._3_._peg_._678

28. UTP:ammonia ligase(ADP-forming), EC 6.3.4.2
   ATP + NH3 + UTP ⇌ ADP + Phosphate + CTP + 2 H+  (cytosol)
   Genes: 879299_._3_._peg_._678

29. 5-Methylcytosine aminohydrolase, EC 3.5.4.1
   H2O + H+ + 5-Methylcytosine → NH3 + Thymine  (cytosol)
   Genes: 879299_._3_._peg_._74

30. hydrogen-carbonate:L-glutamine amido-ligase (ADP-forming, carbamate-phosphorylating), EC 6.3.5.5
   H2O + 2 ATP + L-Glutamine + H2CO3 → 2 ADP + Phosphate + L-Glutamate + 2 H+ + Carbamoylphosphate  (cytosol)
   Genes: (879299_._3_._peg_._1146 or 879299_._3_._peg_._1175) and (879299_._3_._peg_._1147 or 879299_._3_._peg_._1176)

31. Carbamoyl-phosphate:L-aspartate carbamoyltransferase, EC 2.1.3.2
   L-Aspartate + Carbamoylphosphate → Phosphate + H+ + N-Carbamoyl-L-aspartate  (cytosol)
   Genes: 879299_._3_._peg_._1149

32. ATP:cytidine 5'-phosphotransferase, EC 2.7.1.-, 2.7.1.213, 2.7.1.48
   ATP + Cytidine ⇌ ADP + CMP + H+  (cytosol)
   Genes: 879299_._3_._peg_._353

33. UTP:cytidine 5'-phosphotransferase, EC 2.7.1.48
   UTP + Cytidine ⇌ UDP + CMP + H+  (cytosol)
   Genes: 879299_._3_._peg_._353

34. Deoxycytidine aminohydrolase, EC 3.5.4.14, 3.5.4.5
   H2O + H+ + Deoxycytidine → NH3 + Deoxyuridine  (cytosol)
   Genes: 879299_._3_._peg_._1054

35. Cytidine aminohydrolase, EC 3.5.4.5
   H2O + H+ + Cytidine → NH3 + Uridine  (cytosol)
   Genes: 879299_._3_._peg_._1054

Genes: 879299_._3_._peg_._1267, 879299_._3_._peg_._1321, 879299_._3_._peg_._1154, 879299_._3_._peg_._74, 879299_._3_._peg_._1304, 879299_._3_._peg_._1155, 879299_._3_._peg_._1148, 879299_._3_._peg_._353, 879299_._3_._peg_._1227, 879299_._3_._peg_._1177, 879299_._3_._peg_._1271, 879299_._3_._peg_._1150, 879299_._3_._peg_._1151, 879299_._3_._peg_._1223, 879299_._3_._peg_._678, 879299_._3_._peg_._1149, 879299_._3_._peg_._1146, 879299_._3_._peg_._1175, 879299_._3_._peg_._1147, 879299_._3_._peg_._1176, 879299_._3_._peg_._366, 879299_._3_._peg_._1054, 879299_._3_._peg_._441, 879299_._3_._peg_._442, 879299_._3_._peg_._443, 879299_._3_._peg_._527, 879299_._3_._peg_._320, 879299_._3_._peg_._221, 879299_._3_._peg_._989, 879299_._3_._peg_._192, 879299_._3_._peg_._889, 879299_._3_._peg_._903

Subsystem: Pyrimidine metabolism